AA2 (Toepfer-Lab/C7-maize-syncom), a genome-scale metabolic model of an organism or community that the file does not name: subsystems with one or two reactions
The model file names no subsystems; reactions are grouped by the subsystem or pathway that their identifiers have in BiGG, VMH, KEGG or MetaCyc, so a group may be only a fragment of its pathway.

- 2-Dehydropantoate <-> 3-Methyl-2-oxobutanoate + Formaldehyde in the cytosol. 2-dehydropantoate formaldehyde-lyase (3-methyl-2-oxobutanoate-forming) (EC 2.1.2.11, 4.1.2.12), encoded by WP_007873539.1.
- H+ + N-Pantothenoylcysteine <-> CO2 + Pantetheine in the cytosol. PNCDC_1, no gene assigned.
Subsystem: Pantothenate and CoA biosynthesis

- CoA + 3-Oxoadipyl-CoA -> Acetyl-CoA + Succinyl-CoA in the cytosol. 3-oxoadipyl-CoA thiolase (EC 2.3.1.16, 2.3.1.174), encoded by WP_079213132.1.
Subsystem: Benzoate degradation

- 4-Aminobutanal + H2O + NADP+ <-> 4-Aminobutanoate + 2 H+ + NADPH in the cytosol. 4-Aminobutyraldehyde:NAD+ oxidoreductase (EC 1.2.1.3), encoded by WP_064320092.1 or WP_079210645.1 or WP_079213092.1 or WP_079213775.1.
Subsystem: Urea cycle and metabolism of amino groups

- 4-Hydroxyphenylacetaldehyde + H2O + NAD+ <-> 4-Hydroxyphenylacetate + 2 H+ + NADH in the cytosol. Aldehyde dehydrogenase  4 hydroxyphenylacetaldehyde  NAD (EC 1.2.1.53), encoded by WP_079211754.1.
- 5-Carboxy-2-oxohept-3-enedioate + H+ -> 2-Hydroxyhepta-2-4-dienedioate + CO2 in the cytosol. OPET decarboxylase, encoded by WP_007873415.1.
Subsystem: Aromatic Acid Breakdown

- 4-Hydroxy-benzyl alcohol + NAD+ <-> 4-Hydroxybenzaldehyde + H+ + NADH in the cytosol. 4 hydroxy benzyl alcohol dehydrogenase, no gene assigned.
Subsystem: Cofactor and Prosthetic Group Biosynthesis, Thiamine Metabolism

- Acetoacetyl-CoA + H+ + NADPH <-> (R)-3-Hydroxybutyryl-CoA + NADP+ in the cytosol. Acetoacetyl CoA reductase (EC 1.1.1.36), encoded by WP_064320048.1.
Subsystem: PHB byosynthesis

- 2-(alpha-Hydroxyethyl)thiamine diphosphate + Pyruvate -> (S)-2-Acetolactate + Thiamine diphosphate in the cytosol. Acetolactate synthase (step 2), encoded by WP_269137101.1 or (WP_079213137.1 and WP_079213651.1).
Subsystem: Amino acid metabolism: Valine, Leucine and Isoleucine biosynthesis

- Acyl carrier protein + H2O -> Apoprotein + 2 H+ + Pantetheine 4'-phosphate in the cytosol. [acyl-carrier-protein] phosphodiesterase (EC 3.1.4.14), no gene assigned.
- Adenosyl cobinamide + H2O <-> Adenosyl-cobyric acid + 1-Aminopropan-2-ol in the cytosol. MNXR85327 (EC 3.5.1.90), no gene assigned.
Subsystem: Vitamins & Cofactor Biosynthesis

- R Acetoin + CoA + NAD+ -> Acetaldehyde + Acetyl-CoA + H+ + NADH in the cytosol. Acetoin dehydrogenase, encoded by WP_079211566.1 or (WP_064321569.1 and WP_079213137.1) or (WP_079213031.1 and WP_079213137.1 and WP_079213651.1).
Subsystem: Alternate Carbon, Butanediol Metabolism

- ATP + Deoxycytidine -> ADP + DCMP + H+ in the cytosol. Deoxycytidine kinase (EC 2.7.1.145, 2.7.1.213, 2.7.1.74), no gene assigned.
- 2 H2O + O2 + Urate -> Allantoin + CO2 + Hydrogen peroxide in the cytosol. Uricase (EC 1.7.3.3), encoded by WP_079211615.1 or WP_079213805.1.
Subsystem: Nucleotides and nucleic acids

- L-Glutamate + N-Acetyl-L-2-amino-6-oxopimelate <-> 2-Oxoglutarate + N6-Acetyl-LL-2,6-diaminoheptanedioate in the cytosol. E N-acetyl-L,L-diaminopimelate aminotransferase (EC 2.6.1.-), encoded by WP_064320155.1.
- 2,3-Dihydrodipicolinate + H+ + NADH -> NAD+ + 2,3,4,5-Tetrahydrodipicolinate in the cytosol. Dihydrodipicolinate reductase (NADH) reversible (EC 1.3.1.26), encoded by WP_079212230.1.
Subsystem: Lysine biosynthesis

- 5-amino-1-(5-phospho-D-ribosyl)imidazole + ATP + CO2 + H2O -> 5-amino-1-(5-phospho-D-ribosyl)imidazole-4-carboxylate + ADP + 2 H+ + Phosphate in the cytosol. Phosphoribosylaminoimidazole carboxylase  ATP dependent, encoded by WP_007876693.1 and WP_079212282.1.
Subsystem: Purine metabolism (De novo)

- 2-Oxoglutarate + D-Alanine <-> D-Glutamate + Pyruvate in the cytosol. D-alanine transaminase (EC 2.6.1.21), encoded by WP_039860071.1 or WP_079210959.1.
- (S)-3-Methyl-2-oxopentanoate + CoA + 4 H+ + NAD+ -> CO2 + 2-methylbutanoyl-CoA + NADH in the cytosol. OIVD2E, no gene assigned.
Subsystem: Stickland Reaction

- H+ + NADH + Propanal <-> NAD+ + 1-Propanol in the cytosol. Alcohol dehydrogenase Propanal (EC 1.1.1.1, 1.1.1.2, 1.1.1.202, 1.1.1.21, 1.1.1.51), encoded by WP_079213093.1.
Subsystem: 1 2 Propanediol Catabolism

- 2-Demethylmenaquinone 8 + S-Adenosyl-L-methionine + H+ -> S-Adenosyl-L-homocysteine + Menaquinol 8 in the cytosol. S-adenosylmethione:2-demthylmenaquinone methyltransferase (menaquinone 8), encoded by WP_007876472.1.
Subsystem: Ubiquinone Biosynthesis

- L-Carnosine + H2O -> Beta-Alanine + L-Histidine in the cytosol. Nalpha-(beta-alanyl)-L-histidine hydrolase IR, encoded by WP_079211221.1 or WP_079211399.1 or WP_079213829.1.
- Beta-Alanine + Pyruvate <-> L-Alanine + Malonate semialdehyde in the cytosol. B alanine pyruvate aminotransferase (EC 2.6.1.18), encoded by WP_079212181.1.
Subsystem: beta-Alanine metabolism

- ATP + H+ + Pantetheine 4'-phosphate -> Dephospho-CoA + Diphosphate in the cytosol. ATP:pantetheine-4'-phosphate adenylyltransferase (EC 2.7.7.3), encoded by WP_007875067.1.
Subsystem: Cofactor and Prosthetic Group Biosynthesis, Pantothenate and CoA Biosynthesis

- L-Arabinose + H+ + NADPH -> L Arabinitol + NADP+ in the cytosol. Arabinose reductase (EC 1.1.1.2, 1.1.1.21), encoded by WP_079213491.1.
- ATP + D-Ribulose -> ADP + H+ + D-Ribulose 5-phosphate in the cytosol. D-ribulokinase (D-ribulose) (EC 2.7.1.16, 2.7.1.47), encoded by WP_079213080.1.
Subsystem: Pentose and glucuronate interconversions

- L-Arginine + H2O -> Ornithine + Urea in the cytosol. Arginase (EC 3.5.3.1), encoded by WP_007878973.1.
Subsystem: Urea cycle/amino group metabolism

- Arsenate + Reduced thioredoxin + H+ -> Arsenite + H2O + Oxidized thioredoxin in the cytosol. Arsenate reductase (thioredoxin) (EC 1.20.4.1, 1.20.4.4), encoded by WP_064320122.1.
Subsystem: arsenate detoxification II

- Cellobiose + H2O -> 2 D-Glucose in the periplasm. Beta glucosidase  periplasmic, no gene assigned.
Subsystem: Cell Envelope Biosynthesis, Cellulose Metabolism

- 3-Ureidoisobutyrate + H2O + 2 H+ -> L-3-Amino-isobutanoate + CO2 + Ammonium in the cytosol. Beta ureidopropionase, encoded by WP_079211468.1.
Subsystem: Alternate Carbon and Nitrogen source, Nucleotide Metabolism

- N-Carbamoyl-beta-alanine + H2O + 2 H+ -> Beta-Alanine + CO2 + Ammonium in the cytosol. Beta-ureidopropionase (EC 3.5.1.6), encoded by WP_079212361.1.
Subsystem: Pyrimidine metabolism

- 3-(4-Hydroxyphenyl)pyruvate + H+ <-> 4-Hydroxyphenylacetaldehyde + CO2 in the cytosol. C4HP, encoded by WP_079213653.1.
- L-Phenylalanine <-> D-phenylalanine in the cytosol. Phenylalanine racemase, no gene assigned.
Subsystem: Phenylalanine, tyrosine and tryptophan biosynthesis

- 2 Hydrogen peroxide -> 2 H2O + O2 in the cytosol. Catalase (EC 1.11.1.21, 1.11.1.6), encoded by WP_079211045.1 or WP_079213518.1.
- 2 H+ + 2 Superoxide anion -> Hydrogen peroxide + O2 in the cytosol. Superoxide dismutase (EC 1.15.1.1), encoded by WP_007874131.1.
Subsystem: ROS Detoxification

- Cellobiose + Phosphate <-> D-Glucose 1-phosphate + D-Glucose in the cytosol. Cellobiose phosphorylase (EC 2.4.1.20), encoded by WP_079211392.1.
Subsystem: Cellulose Metabolism

- Carbon monoxide + 2 Oxidized ferredoxin + H2O <-> CO2 + 2 Reduced ferredoxin + 2 H+ in the cytosol. MNXR26399, encoded by WP_079210503.1.
Subsystem: Carbon metabolism

- Hydrogen cyanide + Thiosulfate -> H+ + Sulfite + Thiocyanate in the cytosol. Cyanide sulfurtransferase (EC 2.8.1.1), encoded by WP_079211911.1.
Subsystem: Sulfite metabolism

- 2 Ferrocytochrome C [cytosol] + 4 H+ [cytosol] + 0.5 O2 [cytosol] -> 2 Ferricytochrome c [cytosol] + H2O [cytosol] + 2 H+ [periplasm]. Cytochrome-c oxidase (2 protons translocated) periplasm (EC 1.9.3.1), encoded by WP_079213350.1.
- 2 Ferricytochrome c [cytosol] + H+ [cytosol] + Menaquinol 8 [cytosol] -> 2 Ferrocytochrome C [cytosol] + 3 H+ [periplasm] + Menaquinone 8 [cytosol]. Menaquinone cytochrome oxidoreductase (periplasmic) 3 proton translocated / 2e-, no gene assigned.
Subsystem: Energy Metabolism

- 2 H+ [cytosol] + Menaquinol 7 [cytosol] + 0.5 O2 [cytosol] -> H2O [cytosol] + 2 H+ [extracellular space] + Menaquinone 7 [cytosol]. Menaquinol oxidase  71 protons, encoded by WP_079210881.1.
Subsystem: Membrane bioenergetics

- 2 H+ + 2 NADPH + 2 O2 + Phosphatidylethanolamine (dihexadecanoyl, n-C16:0) -> 4 H2O + 2 NADP+ + Phosphatidylethanolamine (dihexadec-9enoyl, n-C16:1) in the cytosol. PE160 desaturase  pe C160  pe C161d9, no gene assigned.
- 2 H+ + 2 NADPH + 2 O2 + Phosphatidylglycerol (dihexadecanoyl, n-C16:0) -> 4 H2O + 2 NADP+ + Phosphatidylglycerol (dihexadec-9-enoyl, n-C16:1) in the cytosol. PG160 desaturase  pg C160  pg C161d9, no gene assigned.
Subsystem: Fatty acid biosynthesis

- Dihydroneopterin -> 2 Amino 4 hydroxy 6 hydroxymethyl 7 8 dihydropteridine + Glycolaldehyde in the cytosol. Dihydroneopterin aldolase, encoded by WP_007874966.1.
- 2 Amino 4 hydroxy 6 hydroxymethyl 7 8 dihydropteridine + 4-Aminobenzoate -> Dihydropteroate + H2O in the cytosol. Dihydropteroate synthase, encoded by WP_079211855.1.
Subsystem: Folate biosynthesis

- D-2,3-Diketo 4-deoxy-epi-inositol + H2O -> 2-Deoxy-5-keto-D-gluconic acid + H+ in the cytosol. D-2,3-Diketo 4-deoxy-epi-inositol dehydratase (EC 3.7.1), encoded by WP_079213749.1 and WP_079213751.1.
Subsystem: Inositol Metabolism

- 2 Formaldehyde + H2O -> Formate + H+ + Methanol in the cytosol. Formaldehyde dismutase, encoded by WP_007872961.1.
Subsystem: Formaldehyde Metabolism

- Formate + NAD+ -> CO2 + NADH in the cytosol. Formate dehydrogenase (EC 1.2.1.2), encoded by WP_007874367.1 or WP_079210645.1 or WP_079212599.1 or WP_079213758.1.
Subsystem: Methane metabolism

- Formamide + H2O -> Formate + Ammonium in the cytosol. FORAMD (EC 3.5.1.49), encoded by WP_079211633.1.
- H+ + L-tartrate -> CO2 + (R)-Glycerate in the cytosol. Tartrate decarboxylase (EC 4.1.1.73), encoded by WP_079213524.1.
Subsystem: Carbohydrates and related molecules

- L-fuculose [extracellular space] + Phosphoenolpyruvate [cytosol] -> L-Fuculose 1-phosphate [cytosol] + Pyruvate [cytosol]. FUCpts, no gene assigned.
- Phosphoenolpyruvate [cytosol] + D-Sorbitol [extracellular space] -> Pyruvate [cytosol] + D-Sorbitol 6-phosphate [cytosol]. D-sorbitol transport via PEP:Pyr PTS, encoded by WP_079212354.1 or WP_079213026.1.
Subsystem: PEP-dependent transporter

- Beta D-Galactose -> D-Galactose in the cytosol. Aldose 1-epimerase (galactose) (EC 5.1.3.3), encoded by WP_007874648.1.
Subsystem: Galactose metabolism

- S Aminomethyldihydrolipoylprotein CH6NS2X + 5,6,7,8-Tetrahydrofolate -> Dihydrolipolprotein H2S2X + 5,10-Methylenetetrahydrofolate + Ammonium in the cytosol. Glycine cleavage complex (EC 2.1.2.10), no gene assigned.
Subsystem: One carbon pool by folate

- Glutaryl-CoA mitochondria <-> Crotonoyl-CoA + H+ + CO2 in the cytosol. GCDH, encoded by WP_079211924.1.
- 2 Oxoadipate + Lipoamide + H+ -> S-Glutaryldihydrolipoamide + CO2 in the cytosol. OGDE1, encoded by WP_007872218.1.
Subsystem: Lysine degradation

- Adenosyl cobinamide + GTP <-> Adenosyl cobinamide phosphate + GDP + H+ in the cytosol. GDOCBIK, no gene assigned.
Subsystem: Vitamin B12 and protoheme metabolism

- 5 L Glutamyl L alanine -> 5-Oxoproline + L-Alanine in the cytosol. GGLUCT2, no gene assigned.
- ATP + 2 L-Lysine + 2 NADP+ + 3.5 O2 + Octanoyl-CoA (n-C8:0CoA) + L-Serine + Salicylate + (R)-3-Hydroxybutanoate -> ADP + CO2 + CoA + 2 H+ + 5 H2O + 2 NADPH + Phosphate + Carboxymycobactin T (R=8 carbon, final carbon is carboxyl group) in the cytosol. MCBTS3, encoded by WP_079210971.1.
Subsystem: Membrane Metabolism

- Glyoxylate + H+ + NADH + Ammonium -> Glycine + H2O + NAD+ in the cytosol. Gylcine dehydrogenase (deamidating), encoded by WP_079211155.1.
- H+ + Oxalate -> CO2 + Formate in the cytosol. Oxalate decarboxylase (EC 4.1.1.2), encoded by WP_079213341.1.
Subsystem: Photorespiration/Glyoxylate Degredation

- (R)-S-Lactoylglutathione <-> Reduced glutathione + Methylglyoxal in the cytosol. Glyoxalase I; Ni-dependent (EC 4.4.1.5), encoded by WP_079211993.1.
Subsystem: Calvin cycle/Pentose phosphate pathway

- Hydroxymethylglutaryl CoA -> Acetoacetate + Acetyl-CoA in the cytosol. Hydroxymethylglutaryl-CoA lyase (EC 4.1.3.4), encoded by WP_079211349.1.
- 2-C-methyl-D-erythritol 2,4-cyclodiphosphate + NADPH -> 1-hydroxy-2-methyl-2-(E)-butenyl 4-diphosphate + H2O + NADP+ in the cytosol. 2C-methyl-D-erythritol 2,4 cyclodiphosphate dehydratase, encoded by WP_064322460.1.
Subsystem: Terpenoid backbone biosynthesis

- 2-Hydroxymuconate semialdehyde + H2O -> Formate + 2 H+ + 2-Oxopent-4-enoate in the cytosol. 2 hydroxymuconic semi aldehyde (EC 3.7.1.9), no gene assigned.
- 4-Hydroxy-2-oxohexanoic acid -> Propanal + Pyruvate in the cytosol. 4-hydroxy-2-oxopentanoate aldolase(p-xylene) (EC 4.1.2.n4, 4.1.3.39, 4.1.3.43), no gene assigned.
Subsystem: Aromatic Compounds Degradation, Toluene Pathway

- Acetyl-CoA + 20 H+ + 7 Malonyl CoA + 14 NADPH -> 7 CO2 + 8 CoA + 6 H2O + Hexadecanoate (n-C16:0) + 14 NADP+ in the cytosol. B-ketoacyl synthetase (palmitate, n-C16:0) (EC 2.3.1.41, 2.3.1.85), encoded by WP_079210789.1 or (WP_007873744.1 and WP_007873823.1 and WP_064320276.1 and WP_079211583.1) or (WP_007873823.1 and WP_007875195.1 and WP_064320276.1 and WP_079211583.1).
Subsystem: Fatty acid elongation

- L-Methionine <-> D-Methionine in the cytosol. METRR, encoded by WP_079213727.1.
Subsystem: Cysteine and methionine metabolism

- D-Mannitol + NAD+ -> D-Fructose + H+ + NADH in the cytosol. Mannitol dehydrogenase (fructose) (EC 1.1.1.11, 1.1.1.67), encoded by WP_079210949.1.
- D-Mannitol + NAD+ <-> H+ + D-Mannose + NADH in the cytosol. Mannitol dehydrogenase (EC 1.1.1.255), encoded by WP_079210949.1.
Subsystem: Mannitol Metabolism

- Nitrite [cytosol] <-> Nitrite [extracellular space]. Nitrite transport, extracellular, encoded by WP_007874032.1.
- Zinc [extracellular space] -> Zinc [cytosol]. Cation Diffusion Facilitator (Cdf) Tcdb:2.A.4.2.3, encoded by WP_079213710.1.
Subsystem: Channel-type facilitator

- H+ + Ammonia <-> Ammonium in the cytosol. Ammomnium proton dissociation, spontaneous (no gene).
Subsystem: Other

- Nitrate [extracellular space] <-> Nitrate [cytosol]. Nitrate transport, extracellular, encoded by WP_007874032.1.
Subsystem: NO3 transport

- ATP + H2O -> ADP + H+ + Phosphate in the cytosol. Nucleoside-triphosphatase (ATP) (EC 3.6.1.15, 3.6.1.3, 3.6.1.5, 3.6.1.8, 3.6.3.1, 3.6.3.10, 3.6.3.11, 3.6.3.12, 3.6.3.14, 3.6.3.15, 3.6.3.16, 3.6.3.17, 3.6.3.18, 3.6.3.19, 3.6.3.2, 3.6.3.20, 3.6.3.21, 3.6.3.22, 3.6.3.23, 3.6.3.24, 3.6.3.25, 3.6.3.26, 3.6.3.27, 3.6.3.28, 3.6.3.29, 3.6.3.3, 3.6.3.30, 3.6.3.31, 3.6.3.32, 3.6.3.33, 3.6.3.34, 3.6.3.35, 3.6.3.36, 3.6.3.37, 3.6.3.38, 3.6.3.39, 3.6.3.4, 3.6.3.40, 3.6.3.41, 3.6.3.42, 3.6.3.43, 3.6.3.44, 3.6.3.46, 3.6.3.47, 3.6.3.48, 3.6.3.49, 3.6.3.5, 3.6.3.50, 3.6.3.51, 3.6.3.52, 3.6.3.53, 3.6.3.54, 3.6.3.6, 3.6.3.7, 3.6.3.8, 3.6.3.9, 3.6.4.1, 3.6.4.10, 3.6.4.11, 3.6.4.12, 3.6.4.13, 3.6.4.2, 3.6.4.3, 3.6.4.4, 3.6.4.5, 3.6.4.6, 3.6.4.7, 3.6.4.8, 3.6.4.9), encoded by WP_007872704.1.
- ATP + H2O -> ADP + H+ + Phosphate in the cytosol. ATP maintenance requirement (EC 3.6.1.15, 3.6.1.3, 3.6.1.5), no gene assigned.
Subsystem: Biomass and maintenance functions

- Ornithine -> D-Ornithine in the cytosol. ORNR, encoded by WP_079213727.1.
Subsystem: D-Arginine and D-ornithine metabolism

- Dihydrosirohydrochlorin + NADP+ -> NADPH + Sirohydrochlorin + H+ in the cytosol. PC2DHG, encoded by WP_039859870.1.
Subsystem: Porphyrin and chlorophyll metabolism

- L 1 Pyrroline 3 hydroxy 5 carboxylate + H2O + H+ <-> L 4 Hydroxyglutamate semialdehyde in the cytosol. PHCHGS, no gene assigned.
Subsystem: Glyoxylate Biosynthesis

- Alpha-D-Ribose 5-phosphate + Uracil -> H2O + Pseudouridine 5 phosphate in the cytosol. Pseudouridylate synthase, encoded by WP_064320594.1.
Subsystem: Translation

- O2 + Pyridoxine -> Hydrogen peroxide + Pyridoxal in the cytosol. Pyridoxine oxidase (EC 1.1.3.12, 1.4.3.5), encoded by WP_007873737.1.
- H+ + NADPH + Pyridoxal -> NADP+ + Pyridoxine in the cytosol. Pyridoxine:NADP+ 4-oxidoreductase (EC 1.1.1.65), encoded by WP_079212507.1.
Subsystem: Vitamin B6 metabolism

- 2 Hydrogen peroxide + Pyridoxamine -> 2 H2O + Ammonium + 0.5 O2 + Pyridoxal in the cytosol. Pyridoxal oxidase (EC 1.4.3.5), encoded by WP_007873737.1.
Subsystem: Pyridoxine Metabolism

- H2O + Raffinose -> D-Fructose + Melibiose in the cytosol. Raffinose hydrolyzing enzyme (EC 3.2.1.26), no gene assigned.
Subsystem: Raffinose Metabolism

- H+ + NADPH + Succinyl-CoA <-> CoA + NADP+ + Succinic semialdehyde in the cytosol. Succinyl-coA reductase (NADPH) (EC 1.2.1.76), encoded by WP_007876483.1.
Subsystem: Oxidoreduction of electron transfer metabolites

- L-Cysteine + 1-deoxy-D-xylulose + Oxidized ferredoxin + L-Tyrosine -> 4-Hydroxy-benzyl alcohol + 4-Methyl-5-(2-hydroxyethyl)-thiazole + CO2 + Reduced ferredoxin + H2O + 2 H+ + Ammonium + Pyruvate in the cytosol. Thiazole synthesis from xylulose, encoded by WP_079211441.1.
- H2O + Thiamin -> 4-Amino-5-hydroxymethyl-2-methylpyrimidine + 4-Methyl-5-(2-hydroxyethyl)-thiazole + H+ in the cytosol. Thiaminase (EC 3.5.99.2), encoded by WP_079211439.1.
Subsystem: Thiamine metabolism

- UDP-N-acetyl-D-glucosamine <-> UDP-N-acetyl-D-galactosamine in the cytosol. UDP-N-acetylglucosamine 4-epimerase (EC 5.1.3.2, 5.1.3.7), encoded by WP_007875034.1.
Subsystem: Aminosugar metabolism

- H+ + NADH + UDP-N-acetyl-3-O-(1-carboxyvinyl)-D-glucosamine -> NAD+ + UDP-N-acetylmuramate in the cytosol. UAGHD, encoded by WP_079212076.1.
Subsystem: Amino sugar and nucleotide sugar metabolism

- H2O + UDP-2,3-bis(3-hydroxytetradecanoyl)glucosamine -> 2 H+ + 2,3-Bis(3-hydroxytetradecanoyl)-beta-D-glucosaminyl 1-phosphate + UMP in the cytosol. UDDH23, no gene assigned.
Subsystem: Lipopolysaccharide biosynthesis

- H2O + 2 H+ + Urea -> CO2 + 2 Ammonium in the cytosol. Urease (EC 3.5.1.5), encoded by WP_079213207.1 or (WP_007877174.1 and WP_079213207.1) or (WP_079213207.1 and WP_079213208.1) or (WP_007877174.1 and WP_079213204.1 and WP_079213205.1 and WP_079213206.1 and WP_079213207.1 and WP_079213208.1 and WP_079213209.1).
Subsystem: UREA CYCLE